Gut microbiome atlas model msp_1336, a genome-scale metabolic model of Anaerococcus obesiensis == vaginalis (metagenomic species pangenome msp_1336): subsystems with one or two reactions
The model file names no subsystems; reactions are grouped by the subsystem or pathway that their identifiers have in BiGG, VMH, KEGG or MetaCyc, so a group may be only a fragment of its pathway.

1. Pyrophosphate phosphohydrolase, EC 3.6.1.1
   H2O + PPi → 2 Phosphate + 2 H+  (cytosol)
Subsystem: (aminomethyl)phosphonate degradation

1. pyruvate:NAD+ 2-oxidoreductase (CoA-acetylating), EC 1.2.4.1, 1.8.1.4, 2.3.1.12, 1.2.1.51
   NAD + CoA + Pyruvate → NADH + CO2 + Acetyl-CoA  (cytosol)
Subsystem: pyruvate fermentation to acetate and lactate I

1. Acetyl-CoA:orthophosphate acetyltransferase, EC 2.3.1.8
   Phosphate + Acetyl-CoA + H+ ⇌ CoA + Acetylphosphate  (cytosol)
2. ATP:acetate phosphotransferase, EC 2.7.2.1, 2.7.2.15
   ADP + Acetylphosphate → ATP + Acetate + H+  (cytosol)
Subsystem: Taurine and hypotaurine metabolism

1. L-Alanine racemase, EC 5.1.1.1
   L-Alanine ⇌ D-Alanine  (cytosol)
2. D-AlanineD-Alanine ligase (ADP-forming), EC 6.3.2.4
   ATP + 2 D-Alanine → ADP + Phosphate + H+ + Ala-Ala  (cytosol)
Subsystem: D-Alanine metabolism

1. GTP 7,8-8,9-dihydrolase, EC 3.5.4.16
   H2O + GTP → Formate + H+ + 7,8-Dihydroneopterin 3'-triphosphate  (cytosol)
Subsystem: superpathway of chorismate metabolism

1. L-Lysine carboxy-lyase, EC 4.1.1.18
   L-Lysine + H+ → CO2 + Cadaverine  (cytosol)
2. 4-Trimethylammoniobutanal:NAD+ 1-oxidoreductase, EC 1.2.1.3, 1.2.1.47
   H2O + NAD + 4-Trimethylammoniobutanal → NADH + 2 H+ + gamma-butyrobetaine  (cytosol)
Subsystem: Lysine degradation

1. 3'-Phospho-5'-adenylyl sulfate 3'(2')-phosphohydrolase, EC 3.1.3.7
   H2O + 3-phosphoadenylylsulfate → Phosphate + H+ + APS  (cytosol)
2. Sulfur:oxygen oxidoreductase, EC 1.13.11.18
   H2O + O2 + S → H+ + Sulfite  (cytosol)
Subsystem: Sulfur metabolism

1. L-Citrulline N5-carbamoyldihydrolase, EC 3.5.1.20
   H2O + 2 H+ + Citrulline → CO2 + NH3 + Ornithine  (cytosol)
Subsystem: L-proline biosynthesis II (from arginine)

1. Phosphoenolpyruvate:glycerone phosphotransferase, EC 2.7.1.121
   Phosphoenolpyruvate + Glycerone → Pyruvate + Glycerone-phosphate  (cytosol)
Subsystem: glycerol degradation V

1. D-Fructose 6-phosphate:D-glyceraldehyde-3-phosphate glycolaldehyde, EC 2.2.1.1
   D-fructose-6-phosphate + Glyceraldehyde3-phosphate ⇌ D-Xylulose5-phosphate + D-Erythrose4-phosphate  (cytosol)
2. Sedoheptulose 1,7-bisphosphate D-glyceraldehyde-3-phosphate-lyase, EC 4.1.2.13
   Sedoheptulose 1,7-bisphosphate ⇌ Glycerone-phosphate + D-Erythrose4-phosphate  (cytosol)
Subsystem: Carbon fixation in photosynthetic organisms

1. (S)-3-Hydroxy-3-methylglutaryl-CoA acetoacetate-lyase, EC 4.1.3.4
   HMG-CoA ⇌ Acetyl-CoA + Acetoacetate  (cytosol)
Subsystem: Synthesis and degradation of ketone bodies

1. Benzoyl phosphate phosphohydrolase, EC 3.6.1.7
   H2O + Benzoyl phosphate → Phosphate + 2 H+ + Benzoate  (cytosol)
Subsystem: Aminobenzoate degradation

1. UDP galactose:undecaprenyl-phosphate galactose phosphotransferase, EC 2.7.8.6
   UDP-galactose + Undecaprenylphosphate ⇌ UMP + alpha-D-Galactosyl-diphosphoundecaprenol  (cytosol)
Subsystem: succinoglycan biosynthesis

1. ATP:Sedoheptulose 7-phosphate 1-phosphotransferase, EC 2.7.1.11
   ATP + Sedoheptulose7-phosphate → ADP + Sedoheptulose 1,7-bisphosphate  (cytosol)
Subsystem: sedoheptulose bisphosphate bypass

1. L-Aspartate-4-semialdehyde hydro-lyase (adding pyruvate and, EC 4.2.1.52
   Pyruvate + L-Aspartate4-semialdehyde → 2 H2O + H+ + Dihydrodipicolinate  (cytosol)
Subsystem: L-lysine biosynthesis I

1. Indole-3-acetaldehyde:NAD+ oxidoreductase, EC 1.2.1.3
   H2O + NAD + Indoleacetaldehyde → NADH + 2 H+ + Indoleacetate  (cytosol)
2. 5-Hydroxyindoleacetaldehyde:NAD+ oxidoreductase, EC 1.2.1.3
   H2O + NAD + 5-Hydroxyindoleacetaldehyde → NADH + 2 H+ + 5-Hydroxyindoleacetate  (cytosol)
Subsystem: Tryptophan metabolism

1. 4-Hydroxyphenylacetate:CoA ligase (AMP-forming), EC 6.2.1.30, 6.2.1.-
   ATP + CoA + H+ + 4-Hydroxyphenylacetate → PPi + AMP + 4-Hydroxyphenylacetyl-CoA  (cytosol)
2. 3,4-Dihydroxyphenylethyleneglycol:NAD+ oxidoreductase, EC 1.1.1.1
   NADH + H+ + 3,4-Dihydroxymandelaldehyde → NAD + 3,4-Dihydroxyphenylethyleneglycol  (cytosol)
Subsystem: Tyrosine metabolism

1. S-Adenosyl-L-methionine:8-amino-7-oxononanoate aminotransferase, EC 2.6.1.62
   7-8-Diaminononanoate + S-Adenosyl-4-methylthio-2-oxobutanoate → S-Adenosyl-L-methionine + 8-Amino-7-oxononanoate  (cytosol)
Subsystem: Biotin metabolism

1. O3-Acetyl-L-serine acetate-lyase (adding hydrogen sulfide), EC 2.5.1.47
   O-Acetyl-L-serine + Selenide ⇌ Acetate + H+ + Selenocysteine  (cytosol)
Subsystem: superpathway of seleno-compound metabolism

1. D-threo-2,4-diaminopentanoate:NADP+ oxidoreductase(phosphorylating), EC 1.2.1.12, 1.4.1.12
   H2O + NADP + 2,4-Diaminopentanoate ⇌ NADPH + NH3 + H+ + 2-Amino-4-oxopentanoate  (cytosol)
Subsystem: D-Arginine and D-ornithine metabolism

1. S-Adenosyl-L-methionine:zymosterol C-methyltransferase, EC 2.1.1.41
   S-Adenosyl-L-methionine + Zymosterol → S-Adenosyl-homocysteine + H+ + Fecosterol  (cytosol)
2. rxn07312, EC 2.1.1.41
   S-Adenosyl-L-methionine + Cycloartenol → S-Adenosyl-homocysteine + H+ + 24-Methylenecycloartanol  (cytosol)
Subsystem: Steroid biosynthesis

1. 6-Hydroxyhexanoate:NADP+ oxidoreductase, EC 1.1.1.2
   NADPH + H+ + 6-Oxohexanoate → NADP + 6-Hydroxyhexanoate  (cytosol)
Subsystem: Caprolactam degradation

1. Chloroacetic acid halidohydrolase, EC 3.8.1.2, 3.8.1.3
   H2O + Chloroacetic acid ⇌ H+ + Cl- + Glycolate  (cytosol)
Subsystem: Chlorocyclohexane and chlorobenzene degradation

1. UDP-N-acetyl-D-mannosamine:N-acetyl-beta-D-, EC 2.4.1.187
   UDP-N-acetyl-D-mannosamine + Undecaprenyl diphospho N-acetyl-glucosamine ⇌ UDP + N-Acetyl-beta-D-mannosaminyl-1,4-N-acetyl-D- glucosaminyldiphosphoundecaprenol  (cytosol)
Subsystem: poly(ribitol phosphate) wall teichoic acid biosynthesis I (B. subtilis)

1. (S)-3-Hydroxybutanoyl-CoA:NADP+ oxidoreductase, EC 1.1.1.157
   NADPH + H+ + Acetoacetyl-CoA → NADP + 3-Hydroxybutanoyl-CoA  (cytosol)
Subsystem: acetyl-CoA fermentation to butanoate II

1. rxn03874, EC 4.2.1.17
   H2O + Crotonyl-CoA ⇌ 3-Hydroxybutanoyl-CoA  (cytosol)
Subsystem: unsaturated, even numbered fatty acid beta-oxidation

1. S-adenosyl-L-methionine:caffeoyl-CoA 3-O-methyltransferase, EC 2.1.1.104
   S-Adenosyl-L-methionine + 5-Hydroxyferuloyl-CoA ⇌ S-Adenosyl-homocysteine + H+ + Sinapoyl-CoA  (cytosol)
Subsystem: Phenylpropanoid biosynthesis

1. sedoheptulose-7-phosphate:D-glyceraldehyde-3-phosphate, EC 2.2.1.1
   ribose-5-phosphate + Aminofructose 6-phosphate → Sedoheptulose7-phosphate + Iminoerythrose 4-phosphate  (cytosol)
Subsystem: Biosynthesis of ansamycins

1. rxn04480
   H+ + Pyridoxamine phosphate + dTDP 1-ester with (6R)-5,6-dihydro-4-hydroxy-6-methyl-5-oxo-2H-pyran ⇌ Pyridoxal phosphate + dTDP-3-amino-2,3,6-trideoxy-D-threo-hexopyranos-4-ulose  (cytosol)
2. rxn04482
   FMN + (S)-4-Hydroxymandelate → FMNH2 + 4-Hydroxybenzoylformate  (cytosol)
Subsystem: Biosynthesis of vancomycin group antibiotics

1. aryl-ester hydrolase, EC 3.1.1.2
   Acetate + Quinol → H2O + 4-Hydroxyphenylacetate  (cytosol)
Subsystem: Bisphenol degradation

1. alcohol:NAD+ oxidoreductase, EC 1.1.1.1
   NADH + H+ + 1-Naphthaldehyde → NAD + 1-Naphthalenemethanol  (cytosol)
2. alcohol:NAD+ oxidoreductase, EC 1.1.1.1
   NADH + H+ + 2-Naphthaldehyde → NAD + (2-Naphthyl)methanol  (cytosol)
Subsystem: Naphthalene degradation

1. 1,2-Dihydronaphthalene-1,2-diol dehydrogenase, EC 1.3.1.20
   NADP + 1,2-Dihydronaphthalene-1,2-diol → NADPH + H+ + 1,2-Naphthalenediol  (cytosol)
Subsystem: Metabolism of xenobiotics by cytochrome P450

1. S-adenosyl-L-methionine:sarcosine N-methyltransferase, EC 2.1.1.156, 2.1.1.157
   S-Adenosyl-L-methionine + Sarcosine → S-Adenosyl-homocysteine + H+ + Dimethylglycine  (cytosol)
2. S-adenosyl-L-methionine:N,N-dimethylglycine N-methyltransferase, EC 2.1.1.157
   S-Adenosyl-homocysteine + H+ + BET → S-Adenosyl-L-methionine + Dimethylglycine  (cytosol)
Subsystem: glycine betaine biosynthesis IV (from glycine)

1. fatty-acid--CoA ligase (tetradecanoate), EC 6.2.1.3
   ATP + CoA + H+ + Myristic acid → PPi + AMP + Myristoyl-CoA  (cytosol)
Subsystem: long-chain fatty acid activation

1. GDPmannose:dolichyl-phosphate O-beta-D-mannosyltransferase, EC 2.4.1.83
   GDP-mannose + Dolichyl phosphate ⇌ GDP + Dolichyl phosphate D-mannose  (cytosol)
Subsystem: N-Glycan biosynthesis

1. ATP:1-phosphatidyl-1D-myo-inositol-4-phosphate 5-phosphotransferase, EC 2.7.1.68
   ATP + Phosphatidylinositol 4-phosphate → ADP + Phosphatidylinositol-4,5-bisphosphate  (cytosol)
Subsystem: Inositol phosphate metabolism

1. Acetyl-CoA:1-alkyl-sn-glycero-3-phosphate 2-O-acetyltransferase, EC 2.3.1.51
   Acyl-CoA + 1-Alkyl-sn-glycero-3-phosphate → CoA + 2-Acyl-1-alkyl-sn-glycero-3-phosphate  (cytosol)
Subsystem: Ether lipid metabolism

1. Penicillin hydrolase, EC 3.5.2.6
   H2O + Penam → H+ + Penicilloic acid  (cytosol)
Subsystem: Penicillin and cephalosporin biosynthesis

1. rxn07456, EC 6.3.5.5
   2 ATP + NH3 + H2CO3 → 2 ADP + Phosphate + H+ + Carbamoylphosphate  (cytosol)
Subsystem: UREA CYCLE

1. D-Ala-D-Ala dipeptidase, EC 3.4.13.22, 3.4.17.14
   H2O + Ala-Ala ⇌ 2 D-Alanine  (cytosol)
Subsystem: vancomycin resistance I

1. rxn07573, EC 1.1.1.-
   NADPH + H+ + 3-Oxostearoyl-CoA → NADP + 3-Hydroxystearoyl-CoA  (cytosol)
Subsystem: Biosynthesis of unsaturated fatty acids

1. 3-hydroxy-5-methylhex-4-enoyl-CoA hydro-lyase, EC 4.2.1.17
   H2O + (2E)-5-Methylhexa-2,4-dienoyl-CoA → 3-Hydroxy-5-methylhex-4-enoyl-CoA  (cytosol)
Subsystem: Geraniol degradation

1. UDP-N-acetylglucosamine:undecaprenylphosphate N-acetylglucosamine -1-phosphate transferase, EC 2.7.8.33
   UDP-N-acetylglucosamine + Undecaprenylphosphate ⇌ UMP + Undecaprenyl diphospho N-acetyl-glucosamine  (cytosol)
Subsystem: enterobacterial common antigen biosynthesis

1. Spermidine acetyltransferase, EC 2.3.1.57
   Acetyl-CoA + Spermidine → CoA + H+ + N1-Acetylspermidine  (cytosol)
Subsystem: spermine and spermidine degradation I

1. stearoyl-glycerol-3-phosphate O-acyltransferase, EC 2.3.1.15
   Glycerol-3-phosphate + strcoa → CoA + 1-octadecanoyl-sn-glycerol 3-phosphate  (cytosol)
Subsystem: superpathway of phospholipid biosynthesis I (bacteria)

1. 3alpha,7alpha-dihydroxy-5beta-cholestanate,NADPH:oxygenoxidoreductase (26-hydroxylating), EC 1.14.13.15
   NADPH + O2 + H+ + 3alpha,7alpha-Dihydroxy-5beta-cholestan-26-al ⇌ H2O + NADP + 3alpha,7alpha-Dihydroxy-5beta-cholestanate  (cytosol)
Subsystem: Primary bile acid biosynthesis

1. S-sulfanylglutathione:oxygen oxidoreductase, EC 1.13.11.18
   H2O + O2 + S-Sulfanylglutathione → GSH + Sulfite  (cytosol)
Subsystem: sulfide oxidation III (persulfide dioxygenase)

1. 2-dehydro-L-idonate:NADP+ 5-oxidoreductase, EC 1.1.1.274
   NADP + L-Sorbosonate ⇌ NADPH + H+ + 2,5-diketo-D-gluconate  (cytosol)
Subsystem: ketogluconate metabolism

1. ATP synthase (four protons for one ATP) (periplasm), EC 3.6.3.14, 7.1.2.2
   ADP [cytosol] + Phosphate [cytosol] + 4 H+ [extracellularC] → H2O [cytosol] + ATP [cytosol] + 3 H+ [cytosol]
Subsystem: ATP biosynthesis

1. 4-Methyl-2-oxopentanoate:NAD+ oxidoreductase, EC 1.2.1.25
   ADP + Phosphate + Isovaleryl-CoA → ATP + CoA + Isovaleric acid  (cytosol)
Subsystem: L-leucine degradation I